One subsystem of 61645.240 (emmamglass/ProbioticsAndWomensHealth), a genome-scale metabolic model of Enterobacter asburiae: 7 reactions and 3 genes.
The model file names no subsystems; reactions are grouped by the subsystem or pathway that their identifiers have in BiGG, VMH, KEGG or MetaCyc, so a group may be only a fragment of its pathway.
Gene identifiers with a prefix, such as esj:SJ05684_b58670, appear to be sequence matches in KEGG and can belong to other species.

reaction | equation | compartment | EC | gene rule | PMID
4-fluorobenzoate,NADH:oxygen oxidoreductase (1,2-hydroxylating) | 4-Fluorobenzoate + NADH + O2 + H+ <-> 4-Fluorocyclohexadiene-cis,cis-1,2-diol-1-carboxylate + NAD | cytosol | 1.14.12.10 | esj:SJ05684_b58670 or hoh:Hoch_5279 | -
2-fluorobenzoate,NADH:oxygen oxidoreductase (1,2-hydroxylating) | 2-Fluorobenzoate + NADH + O2 + H+ <-> 2-Fluorocyclohexadiene-cis,cis-1,2-diol-1-carboxylate + NAD | cytosol | 1.14.12.10 | esj:SJ05684_b58670 or hoh:Hoch_5279 | -
3-fluorobenzoate,NADH:oxygen oxidoreductase (1,2-hydroxylating) | 3-Fluorobenzoate + NADH + O2 + H+ <-> 3-Fluorocyclohexadiene-cis,cis-1,2-diol-1-carboxylate + NAD | cytosol | 1.14.12.10 | esj:SJ05684_b58670 or hoh:Hoch_5279 | -
2-fluorobenzoate,NADH:oxygen oxidoreductase (1,2-hydroxylating) | NADH + O2 + H+ + 2-Fluorobenzoate <-> 6-Fluorocyclohexadiene-cis,cis-1,2-diol-1-carboxylate + NAD | cytosol | 1.14.12.10 | esj:SJ05684_b58670 or hoh:Hoch_5279 | -
3-fluorobenzoate,NADH:oxygen oxidoreductase (1,2-hydroxylating) | NADH + O2 + H+ + 3-Fluorobenzoate <-> 5-Fluorocyclohexadiene-cis,cis-1,2-diol-1-carboxylate + NAD | cytosol | 1.14.12.10 | esj:SJ05684_b58670 or hoh:Hoch_5279 | -
5-fluoromuconolactone lactonohydrolase | 5-Fluoromuconolactone + H2O <-> F- + 2 H+ + Maleylacetate | cytosol | 3.1.1.45 | eau:DI57_19485 | -
4-fluoromuconolactone lactonohydrolase | 4-Fluoromuconolactone + H2O <-> 2 H+ + F- + Maleylacetate | cytosol | 3.1.1.45 | eau:DI57_19485 | -

Genes: esj:SJ05684_b58670, hoh:Hoch_5279, eau:DI57_19485

Subsystem: Fluorobenzoate degradation